One subsystem of Path2Models BMID000000141773, a genome-scale metabolic model of Leifsonia xyli subsp. xyli (strain CTCB07): 19 reactions and 9 genes.
The model assigns no subsystems; reactions are grouped by the KEGG pathway of their KEGG reaction, so a group may be only a fragment of its pathway. Arrows are two-way because the pipeline did not curate directions.

reaction | equation | compartment | EC | gene rule | PMID
dihydrofolate:NAD+ oxidoreductase | H(+) + NADH(2-) + folate <=> dihydrofolate(2-) + NAD(+) | intracellular | 1.5.1.3 | Lxx09920 | -
5,6,7,8-tetrahydrofolate:NAD+ oxidoreductase | H(+) + NADH(2-) + dihydrofolate(2-) <=> (6S)-5,6,7,8-tetrahydrofolate + NAD(+) | intracellular | 1.5.1.3 | Lxx09920 | -
5,6,7,8-tetrahydrofolate:NAD+ oxidoreductase | 2 H(+) + 2 NADH(2-) + folate <=> (6S)-5,6,7,8-tetrahydrofolate + 2 NAD(+) | intracellular | 1.5.1.3 | Lxx09920 | -
5,6,7,8-tetrahydrofolate:NADP+ oxidoreductase | H(+) + dihydrofolate(2-) + NADPH <=> NADP(+) + (6S)-5,6,7,8-tetrahydrofolate | intracellular | 1.5.1.3 | Lxx09920 | -
dihydrofolate:NADP+ oxidoreductase | H(+) + NADPH + folate <=> dihydrofolate(2-) + NADP(+) | intracellular | 1.5.1.3 | Lxx09920 | -
7,8-dihydropteroate:L-glutamate ligase (ADP-forming) | H(+) + dihydrofolate(2-) + ADP + phosphate <=> ATP + L-glutamate + 7,8-dihydropteroate | intracellular | 6.3.2.12, 6.3.2.17 | Lxx07980 | -
2-amino-4-hydroxy-6-hydroxymethyl-7,8-dihydropteridine-diphosphate:4-aminobenzoate 2-amino-4-hydroxydihydropteridine-6-methenyltransferase | 2-Amino-4-hydroxy-6-hydroxymethyl-7,8-dihydropteridine diphosphate + 4-aminobenzoate <=> diphosphate(3-) + 7,8-dihydropteroate | intracellular | 2.5.1.15 | Lxx17980 or Lxx21480 | -
2-amino-4-hydroxy-6-hydroxymethyl-7,8-dihydropteridine:4-aminobenzoate 2-amino-4-hydroxydihydropteridine-6-methenyltransferase | H2O + 7,8-dihydropteroate <=> 4-aminobenzoate + 2-amino-6-(hydroxymethyl)-7,8-dihydropteridin-4-ol | intracellular | 2.5.1.15 | Lxx17980 or Lxx21480 | -
ATP:2-amino-4-hydroxy-6-hydroxymethyl-7,8-dihydropteridine 6'-pyrophosphotransferase | H(+) + 2-Amino-4-hydroxy-6-hydroxymethyl-7,8-dihydropteridine diphosphate + AMP <=> ATP + 2-amino-6-(hydroxymethyl)-7,8-dihydropteridin-4-ol | intracellular | 2.7.6.3 | Lxx21460 | -
2-amino-4-hydroxy-6-(D-erythro-1,2,3-trihydroxypropyl)-7,8-dihydropteridine glycolaldehyde-lyase | 7,8-dihydroneopterin <=> glycolaldehyde + 2-amino-6-(hydroxymethyl)-7,8-dihydropteridin-4-ol | intracellular | 4.1.2.25 | Lxx21470 | -
4-amino-4-deoxychorismate pyruvate-lyase | H(+) + pyruvate + 4-aminobenzoate <=> 4-amino-4-deoxychorismate(1-) | intracellular | 4.1.3.38 | Lxx17640 | -
chorismate:L-glutamine aminotransferase | chorismate(2-) + L-glutamine zwitterion <=> 4-amino-4-deoxychorismate(1-) + L-glutamate | intracellular | 2.6.1.85 | Lxx00200 | -
Tetrahydrofolyl-[Glu](n):L-glutamate gamma-ligase (ADP-forming) | Tetrahydrofolyl-[Glu](n) + ATP + L-glutamate <=> Tetrahydrofolyl-[Glu](n) + ADP + phosphate | intracellular | 6.3.2.17 | Lxx07980 | -
Tetrahydrofolate:L-glutamate gamma-ligase (ADP-forming) | ATP + (6S)-5,6,7,8-tetrahydrofolate + L-glutamate <=> a tetrahydrofolate-glutamate + ADP + phosphate | intracellular | 6.3.2.17 | Lxx07980 | -
5,6,7,8-tetrahydrofolate:NADP+ oxidoreductase | 2 H(+) + 2 NADPH + folate <=> 2 NADP(+) + (6S)-5,6,7,8-tetrahydrofolate | intracellular | 1.5.1.3 | Lxx09920 | -
2-Amino-4-hydroxy-6-(erythro-1,2,3-trihydroxypropyl) dihydropteridine triphosphate hydrolase | H(+) + H2O + 7,8-dihydroneopterin 3'-triphosphate(4-) <=> 2,5-Diamino-6-(5'-triphosphoryl-3',4'-trihydroxy-2'-oxopentyl)- amino-4-oxopyrimidine | intracellular | 3.5.4.16 | Lxx21490 | -
2,5-Diaminopyrimidine nucleoside triphosphate mutase | H(+) + triaminopyrimidine triphosphate <=> 2,5-Diamino-6-(5'-triphosphoryl-3',4'-trihydroxy-2'-oxopentyl)- amino-4-oxopyrimidine | intracellular | 3.5.4.16 | Lxx21490 | -
GTP 8,9-hydrolase | H(+) + H2O + GTP <=> Formamidopyrimidine nucleoside triphosphate | intracellular | 3.5.4.16 | Lxx21490 | -
formamidopyrimidine nucleoside triphosphate amidohydrolase | H2O + Formamidopyrimidine nucleoside triphosphate <=> 2 H(+) + formate + triaminopyrimidine triphosphate | intracellular | 3.5.4.16 | Lxx21490 | -

Subsystem: Folate biosynthesis